239935.2189 (emmamglass/ProbioticsAndWomensHealth): D-Glutamine and D-glutamate metabolism
Organism: Akkermansia muciniphila
3 reactions and 5 genes.
The model file names no subsystems; reactions are grouped by the subsystem or pathway that their identifiers have in BiGG, VMH, KEGG or MetaCyc, so a group may be only a fragment of its pathway.
Identifiers like rgn:RGna_08900 are KEGG genes, often of other species, which seem to stand in for this genome's matching genes.

- UDP-MurNAc + ATP + L-Alanine => UDP-N-acetylmuramoyl-L-alanine + ADP + Phosphate + H+ in the cytosol. UDP-N-acetylmuramate:L-alanine ligase (ADP-forming) (EC 6.3.2.8), encoded by rgn:RGna_08900 or amu:Amuc_0660 or mcg:GL4_0392.
- D-Glutamate + UDP-N-acetylmuramoyl-L-alanine + ATP => UDP-N-acetylmuramoyl-L-alanyl-D-glutamate + ADP + Phosphate + H+ in the cytosol. UDP-N-acetylmuramoyl-L-alanine:D-glutamate ligase(ADP-forming) (EC 6.3.2.9), encoded by amu:Amuc_0656.
- D-Glutamine + H2O => NH3 + D-Glutamate in the cytosol. D-Glutamine amidohydrolase (EC 3.5.1.2, 3.5.1.35, 3.5.1.38), encoded by amu:Amuc_0038.